# D-Amino acid metabolism - Saccharolobus islandicus M.16.4
KEGG pathway sid00470
Organism: Saccharolobus islandicus M.16.4 (Prokaryotes > Archaea > Thermoproteota > Saccharolobus)
Projected from a reference pathway through KEGG orthologs, so not all of it need apply to this organism.
Class: Metabolism > Metabolism of other amino acids

Reactions:
- 2,5-Dioxopentanoate => 2-Oxoglutarate. 2,5-Dioxopentanoate + NADP+ + H2O <=> 2-Oxoglutarate + NADPH + H+ (R00264, EC 1.2.1.26). Catalysed by 2,5-dioxopentanoate dehydrogenase: M164_2247.
- D-Glutamine => D-Glutamate. D-Glutamine + H2O <=> D-Glutamate + Ammonia (R01579, EC 3.5.1.2). Catalysed by phosphoribosylformylglycinamidine synthase subunit PurQ / glutaminase: M164_1501.
